One subsystem of P2_G9 (Mvgnu/glyclact), a genome-scale metabolic model of an organism or community that the file does not name: 8 reactions and 14 genes.
The model file names no subsystems; reactions are grouped by the subsystem or pathway that their identifiers have in BiGG, VMH, KEGG or MetaCyc, so a group may be only a fragment of its pathway.

1. Alanine racemase, EC 5.1.1.1
   L-Alanine <=> D-Alanine  (cytosol)
   Genes: KEHDBFFF_01750 or KEHDBFFF_02713 or KEHDBFFF_04173
   Rhea 20249, 20250; KEGG R00401; MetaNetX MNXR95693

2. D-Amino acid dehydrogenase, EC 1.4.99.1
   D-Alanine + FAD + H2O => FADH2 + Ammonium + Pyruvate  (cytosol)
   Genes: KEHDBFFF_02712
   MetaNetX MNXR97073

3. L-alanine transaminase, EC 2.6.1.2
   2-Oxoglutarate + L-Alanine <=> L-Glutamate + Pyruvate  (cytosol)
   Genes: KEHDBFFF_02965 or KEHDBFFF_03035
   Rhea 19453, 19454; KEGG R00258; MetaNetX MNXR95698

4. Aspartate transaminase, EC 2.6.1.1
   2-Oxoglutarate + L-Aspartate <=> L-Glutamate + Oxaloacetate  (cytosol)
   Genes: KEHDBFFF_00323 or KEHDBFFF_00653 or KEHDBFFF_04174
   Rhea 21824, 21825; KEGG R00355; MetaNetX MNXR96079

5. L-asparaginase, EC 3.5.1.1, 3.5.1.38, 3.5.5.4
   L-Asparagine + H2O => L-Aspartate + Ammonium  (cytosol)
   Genes: KEHDBFFF_00871 or KEHDBFFF_03805
   Rhea 21016, 21017; KEGG R00485; MetaNetX MNXR96056

6. Asparagine synthase (glutamine-hydrolysing), EC 6.3.5.4
   L-Aspartate + ATP + L-Glutamine + H2O => AMP + L-Asparagine + L-Glutamate + H+ + Diphosphate  (cytosol)
   Genes: KEHDBFFF_00381
   Rhea 12228, 12229; KEGG R00578; MetaNetX MNXR96059

7. Asparagine synthetase, EC 6.3.1.1, 6.3.5.4
   L-Aspartate + ATP + Ammonium => AMP + L-Asparagine + H+ + Diphosphate  (cytosol)
   Genes: KEHDBFFF_00381 or KEHDBFFF_01219
   Rhea 11372, 11373; KEGG R00483; MetaNetX MNXR96060

8. L-aspartase, EC 4.3.1.1
   L-Aspartate => Fumarate + Ammonium  (cytosol)
   Genes: KEHDBFFF_04245
   Rhea 16601, 16602; KEGG R00490; MetaNetX MNXR96099

Genes: KEHDBFFF_01750, KEHDBFFF_02713, KEHDBFFF_04173, KEHDBFFF_02965, KEHDBFFF_03035, KEHDBFFF_00871, KEHDBFFF_03805, KEHDBFFF_00381, KEHDBFFF_01219, KEHDBFFF_04245, KEHDBFFF_00323, KEHDBFFF_00653, KEHDBFFF_04174, KEHDBFFF_02712

Subsystem: Alanine and Aspartate Metabolism